Lysine metabolism in Salmonella enterica subsp enterica serovar Tennessee str CDC07 0191
Subsystem of AGORA2 Salmonella enterica subsp enterica serovar Tennessee str CDC07 0191, a genome-scale metabolic model of Salmonella enterica subsp enterica serovar Tennessee str CDC07 0191, version 2.01. It holds 15 reactions and 12 genes.

1. 4-hydroxy-tetrahydrodipicolinate synthase
   L-Aspartate 4-semialdehyde + Pyruvate ⇌ 4-hydroxy-tetrahydrodipicolinate + H2O + H+  (cytosol)
   Genes: 573395.3.4343.peg

2. 4-hydroxy-tetrahydrodipicolinate reductase
   4-hydroxy-tetrahydrodipicolinate + H+ + NADH ⇌ H2O + NAD+ + 2,3,4,5-Tetrahydrodipicolinate  (cytosol)
   Genes: 573395.3.1721.peg

3. tetrahydrodipicolinate succinylase, EC 2.3.1.117
   H2O + Succinyl-CoA + 2,3,4,5-Tetrahydrodipicolinate → CoA + N-Succinyl-2-L-amino-6-oxoheptanedioate  (cytosol)
   Genes: 573395.3.1893.peg

4. succinyldiaminopimelate transaminase, EC 2.6.1.17
   2-Oxoglutarate + N-Succinyl-LL-2,6-diaminoheptanedioate ⇌ L-glutamate + N-Succinyl-2-L-amino-6-oxoheptanedioate  (cytosol)
   Genes: 573395.3.4306_8.peg

5. 5-aminopentanoate:2-oxoglutarate aminotransferase, EC 2.6.1.48
   5-Aminopentanoate + 2-Oxoglutarate ⇌ L-glutamate + 5-Oxopentanoate  (cytosol)

6. glutarate-semialdehyde:NAD+ oxidoreductase, EC 1.2.1.20
   H2O + NAD+ + 5-Oxopentanoate ⇌ Glutarate + 2 H+ + NADH  (cytosol)

7. glutaryl-CoA synthetase, EC 6.2.1.6
   ATP + CoA + Glutarate → ADP + glutaryl-CoA(5-) + phosphate  (cytosol)

8. N-acetyl-L,L-diaminopimelate deacetylase, EC 3.5.1.47
   H2O + N6-Acetyl-LL-2,6-diaminoheptanedioate ⇌ LL-2,6-Diaminoheptanedioate + Acetate  (cytosol)
   Genes: 573395.3.3634_17.peg

9. diaminopimelate epimerase, EC 5.1.1.7
   LL-2,6-Diaminoheptanedioate ⇌ meso-2,6-Diaminoheptanedioate  (cytosol)
   Genes: Z027_RS0123405

10. diaminopimelate decarboxylase, EC 4.1.1.20
   meso-2,6-Diaminoheptanedioate + H+ → CO2 + L-lysine  (cytosol)
   Genes: 573395.3.3008_21.peg or 573395.3.3581_21.peg

11. Lysine 2,3-aminomutase (EC 5.4.3.2)
   L-lysine ⇌ (3S)-3,6-Diaminohexanoate  (cytosol)
   Genes: Z027_RS0121410

12. lysine decarboxylase, EC 4.1.1.18
   H+ + L-lysine → 1,5-Diaminopentane + CO2  (cytosol)
   Genes: Z027_RS0106545 or Z027_RS0118780

13. Cadaverine aminotranferase
   1,5-Diaminopentane + 2-Oxoglutarate → L-glutamate + H2O + H+ + Piperideine  (cytosol)

14. Piperideine dehydrogenase, EC 1.5.1
   2 H2O + NAD+ + Piperideine → 5-Aminopentanoate + H+ + NADH  (cytosol)

15. succinyl-diaminopimelate desuccinylase, EC 3.5.1.18
   H2O + N-Succinyl-LL-2,6-diaminoheptanedioate → LL-2,6-Diaminoheptanedioate + Succinate  (cytosol)
   Genes: 573395.3.4337.peg